reduced_model_WT_P2_Bio143 (LewisLabUCSD/iCHO3K): N-GLYCAN METABOLISM
Organism: an organism or community that the file does not name
28 reactions and 29 genes.

1. UDP-GlcNAc:betaGal beta-1,3-N-acetylglucosaminyltransferase 3, Golgi apparatus
   udpgalactose + d-galactosyl-n-acylsphingosine => proton + udp c9h11n2o12p2 + digalactosylceramide  (Golgi apparatus)
   Genes: A4galt

2. Glycolipid 1,6-alpha-D-mannosyltransferase (CHO)
   gdp-d-mannose + alpha-d-mannosyl-beta-d-mannosyl-diacylchitobiosyldiphosphodolichol => proton + gdp c10h12n5o11p2 + (alpha-d-mannosyl)2-beta-d-mannosyl-diacetylchitobiosyldiphosphodolichol  (cytosol)

3. Glycolipid 1,2-alpha-D-mannosyltransferase
   gdp-d-mannose + (alpha-d-mannosyl)2-beta-d-mannosyl-diacetylchitobiosyldiphosphodolichol => proton + gdp c10h12n5o11p2 + (alpha-d-mannosyl)3-beta-d-mannosyl-diacetylchitodiphosphodolichol  (cytosol)
   Genes: Alg11 or LOC100765573

4. Glycolipid 1,2-alpha-D-mannosyltransferase
   gdp-d-mannose + (alpha-d-mannosyl)3-beta-d-mannosyl-diacetylchitodiphosphodolichol => proton + gdp c10h12n5o11p2 + (alpha-d-mannosyl)4-beta-d-mannosyl-diacetylchitobiosyldiphosphodolichol  (cytosol)
   Genes: Alg11 or LOC100765573

5. GAUGE-R06128
   gdp-d-mannose + (glcnac)2 (man)4 (pp-dol)1 <=> gdp c10h12n5o11p2 + (alpha-d-mannosyl)4-beta-d-mannosyl-diacetylchitobiosyldiphosphodolichol  (cytosol)

6. glycosylasparaginase, lysosomal
   h2o + n-acetyl-beta-d-glucosaminyl-1,2-alpha-d-mannosyl-1,3-(n-acetyl-beta-d-glucosaminyl-1,2-alpha-d-mannosyl-1,6)-(n-acetyl-beta-d-glucosaminyl-1,4)-beta-d-mannosyl-1,4-n-acetyl-beta-d-glucosaminyl-r => n2m2nmasn (w/o peptide linkage) + protein-linked asparagine residue (n-glycosylation site)  (lysosome)
   Genes: Aga

7. endo-beta-N-acetylglucosaminidase, lysosomal
   h2o + n2m2nmasn (w/o peptide linkage) => n-acetyl-d-glucosamine + reducing glcnac removed form of n2m2nmasn (w/o peptide)  (lysosome)

8. beta-N-acetylhexosaminidase, lysosomal
   3 h2o + reducing glcnac removed form of n2m2nmasn (w/o peptide) => 3 n-acetyl-d-glucosamine + (alpha-d-mannosyl)2-beta-d-mannosyl-n-acetylglucosamine  (lysosome)
   Genes: LOC100756663 or LOC100756951 or LOC100766960 or Hexa or Hexd

9. alpha-mannosidase, lysosomal
   2 h2o + (alpha-d-mannosyl)2-beta-d-mannosyl-n-acetylglucosamine => 2 d-mannose + beta-1,4-mannose-n-acetylglucosamine  (lysosome)
   Genes: Man2b1 or Man2b2

10. beta-mannosidase, lysosomal
   h2o + beta-1,4-mannose-n-acetylglucosamine => n-acetyl-d-glucosamine + d-mannose  (lysosome)
   Genes: Manba or LOC103159932

11. glycosylasparaginase, lysosomal
   h2o + de-fuc form of pa6 => de-fuc form of pa6 (w/o peptide linkage) + protein-linked asparagine residue (n-glycosylation site)  (lysosome)
   Genes: Aga

12. endo-beta-N-acetylglucosaminidase, lysosomal
   h2o + de-fuc form of pa6 (w/o peptide linkage) => n-acetyl-d-glucosamine + de-fuc, reducing glcnac removed form of pa6 (w/o peptide linkage)  (lysosome)

13. sialidase, lysosomal
   2 h2o + de-fuc, reducing glcnac removed form of pa6 (w/o peptide linkage) => de-fuc, reducing glcnac removed, de-sia form of pa6 (w/o peptide linkage) + 2 n-acetylneuraminate  (lysosome)
   Genes: Galns and Glb1 and Neu1 and Ctsa

14. beta-galactosidase, lysosomal
   2 h2o + de-fuc, reducing glcnac removed, de-sia form of pa6 (w/o peptide linkage) => de-fuc, reducing glcnac removed, de-sia, de-gal form of pa6 (w/o peptide linkage) + 2 d-galactose  (lysosome)
   Genes: (Galns and Glb1 and Ctsa) or (Glb1 and Ctsa)

15. beta-N-acetylhexosaminidase, lysosomal
   2 h2o + de-fuc, reducing glcnac removed, de-sia, de-gal form of pa6 (w/o peptide linkage) => 2 n-acetyl-d-glucosamine + (alpha-d-mannosyl)2-beta-d-mannosyl-n-acetylglucosamine  (lysosome)
   Genes: LOC100756663 or LOC100756951 or LOC100766960 or Hexa or Hexd

16. GAUGE-R06238
   gdp-d-mannose + alpha-d-mannosyl-beta-d-mannosyl-diacylchitobiosyldiphosphodolichol <=> gdp c10h12n5o11p2 + (glcnac)2 (man)3 (pp-dol)1  (cytosol)
   Genes: Alg2

17. GDP-Man:Man3GlcNAc2-PP-dolichol alpha-1,2-mannosyltransferase (EC 2.4.1.131)
   2 gdp-d-mannose + (glcnac)2 (man)3 (pp-dol)1 <=> 2 proton + 2 gdp c10h12n5o11p2 + (glcnac)2 (man)4 (pp-dol)1  (cytosol)
   Genes: LOC100765573 or Alg11

18. Mannosyl (Alpha-1,6-)-Glycoprotein Beta-1,6-N-Acetyl-Glucosaminyltransferase
   udp-n-acetyl-d-glucosamine + nmser => udp c9h11n2o12p2 + n2mser  (Golgi apparatus)
   Genes: Mgat5b

19. CMP-N-acetylneuraminate:beta-D-galactosyl-(1->4)-N-acetyl-beta-D-glucosamine alpha-(2->6)-N-acetylneuraminyltransferase
   cmp-n-acetylneuraminate + galactosyl, n-acetylglucosaminyl, fucosyl-polypeptide => cmp c9h12n3o8p + n-acetylneuraminate, galactosyl, n-acetylglucosaminyl, fucosyl-polypeptide  (Golgi apparatus)
   Genes: St6gal1 or St6gal2

20. Dolichyl beta-D-glucosyl phosphate flippase (CHO)
   dolichyl beta-d-glucosyl phosphate [cytosol] => dolichyl beta-d-glucosyl phosphate [endoplasmic reticulum]

21. Dolichyl-beta-D-glucosyl-phosphate dolichylphosphohydrolase (CHO)
   h2o + dolichyl beta-d-glucosyl phosphate => proton + d-glucose + dolichyl phosphate(2-)  (endoplasmic reticulum)

22. dolichol phosphate flippase (CHO)
   dolichyl phosphate(2-) [endoplasmic reticulum] => dolichyl phosphate(2-) [cytosol]

23. Dolichyl-phosphate D-mannosyltransferase (CHO)
   gdp-d-mannose + dolichyl phosphate(2-) => gdp c10h12n5o11p2 + dolichyl phosphate d-mannose  (cytosol)
   Genes: Dpm3 and Dpm2 and Dpm1

24. dolichol-phosphate mannose flippase (CHO)
   dolichyl phosphate d-mannose [cytosol] => dolichyl phosphate d-mannose [endoplasmic reticulum]

25. UDPglucose:dolichyl-phosphate beta-D-glucosyltransferase (CHO), EC 2.4.1.117
   dolichyl phosphate(2-) + udpglucose => udp c9h11n2o12p2 + dolichyl beta-d-glucosyl phosphate  (cytosol)
   Genes: Alg5

26. decaprenyl-diphosphate synthase, EC 2.5.1.91
   7 isopentenyl diphosphate + farnesyl diphosphate => 7 diphosphate + all trans decaprenyl diphosphate  (cytosol)
   Genes: Pdss1 and Pdss2

27. farnesyltranstransferase (trans,trans,cis-geranylgeranyl diphosphate-generating), EC 2.5.1.-
   isopentenyl diphosphate + farnesyl diphosphate => diphosphate + trans,trans,cis-geranylgeranyl diphosphate  (cytosol)
   Genes: Ggps1

28. (2E, 6E)-Farnesyl Diphosphate Synthase
   diphosphate + trans,trans,cis-geranylgeranyl diphosphate <=> dimethylallyl diphosphate + farnesyl diphosphate  (cytosol)
   Genes: Ggps1 or Fdps

Genes: Man2b1, Man2b2, LOC100756663, LOC100756951, LOC100766960, Hexa, Hexd, Manba, LOC103159932, A4galt, Dpm3, Dpm2, Dpm1, Pdss1, Pdss2, Ggps1, Alg11, LOC100765573, Galns, Glb1, Ctsa, Aga, Alg2, Fdps, Neu1, Alg5, Mgat5b, St6gal1, St6gal2